Pathway: Biosynthesis of nucleotide sugars - Veillonella orientalis
KEGG pathway vor01250
Organism: Veillonella orientalis (Prokaryotes > Bacteria > other Bacillota > Veillonella)
Genes are placed on KEGG's reference pathway by orthology. The organism may not use every step.
Class: Pathway map

[UDP-MurNAc biosynthesis, Fru-6P => UDP-MurNAc (module M00995, complete in this genome)]
1) D-Fructose 6-phosphate => D-Glucosamine 6-phosphate. L-Glutamine + D-Fructose 6-phosphate <=> L-Glutamate + D-Glucosamine 6-phosphate (R00768, EC 2.6.1.16). Catalysed by glutamine---fructose-6-phosphate transaminase (isomerizing): VEIS_02820.
2) D-Glucosamine 6-phosphate => alpha-D-Glucosamine 1-phosphate. alpha-D-Glucosamine 1-phosphate <=> D-Glucosamine 6-phosphate (R02060, EC 5.4.2.10). Catalysed by phosphoglucosamine mutase: VEIS_02780.
3) alpha-D-Glucosamine 1-phosphate => N-Acetyl-alpha-D-glucosamine 1-phosphate. Acetyl-CoA + alpha-D-Glucosamine 1-phosphate <=> CoA + N-Acetyl-alpha-D-glucosamine 1-phosphate (R05332, EC 2.3.1.157). Catalysed by bifunctional UDP-N-acetylglucosamine pyrophosphorylase / glucosamine-1-phosphate N-acetyltransferase: glmU (VEIS_12160).
4) N-Acetyl-alpha-D-glucosamine 1-phosphate => UDP-N-acetyl-alpha-D-glucosamine. UTP + N-Acetyl-alpha-D-glucosamine 1-phosphate <=> Diphosphate + UDP-N-acetyl-alpha-D-glucosamine (R00416, EC 2.7.7.23). Catalysed by bifunctional UDP-N-acetylglucosamine pyrophosphorylase / glucosamine-1-phosphate N-acetyltransferase: glmU.
5) UDP-N-acetyl-alpha-D-glucosamine => UDP-N-acetyl-3-(1-carboxyvinyl)-D-glucosamine. Phosphoenolpyruvate + UDP-N-acetyl-alpha-D-glucosamine <=> UDP-N-acetyl-3-(1-carboxyvinyl)-D-glucosamine + Orthophosphate (R00660, EC 2.5.1.7). Catalysed by UDP-N-acetylglucosamine 1-carboxyvinyltransferase: murA (VEIS_13050).
6) UDP-N-acetyl-3-(1-carboxyvinyl)-D-glucosamine => UDP-N-acetylmuramate. UDP-N-acetylmuramate + NAD+ <=> UDP-N-acetyl-3-(1-carboxyvinyl)-D-glucosamine + NADH + H+ (R03191, EC 1.3.1.98). Catalysed by UDP-N-acetylmuramate dehydrogenase: murB2 (VEIS_04880). Alternatively: UDP-N-acetylmuramate + NADP+ <=> UDP-N-acetyl-3-(1-carboxyvinyl)-D-glucosamine + NADPH + H+ (R03192, EC 1.3.1.98). Catalysed by UDP-N-acetylmuramate dehydrogenase: murB2.

[ADP-LDmanHep biosynthesis, sedoheptulose-7P => ADP-LDmanHep (module M00064, complete in this genome)]
1) Sedoheptulose 7-phosphate <=> D-glycero-beta-D-manno-Heptose 7-phosphate (R05645, EC 5.3.1.28). Catalysed by D-sedoheptulose 7-phosphate isomerase: gmhA (VEIS_10700).
2) D-glycero-beta-D-manno-Heptose 7-phosphate => D-glycero-beta-D-manno-Heptose 1,7-bisphosphate. ATP + D-glycero-beta-D-manno-Heptose 7-phosphate <=> ADP + D-glycero-beta-D-manno-Heptose 1,7-bisphosphate (R05646, EC 2.7.1.167). Catalysed by D-beta-D-heptose 7-phosphate kinase / D-beta-D-heptose 1-phosphate adenosyltransferase: hldE (VEIS_10690).
3) D-glycero-beta-D-manno-Heptose 1,7-bisphosphate => D-glycero-beta-D-manno-Heptose 1-phosphate. D-glycero-beta-D-manno-Heptose 1,7-bisphosphate + H2O <=> D-glycero-beta-D-manno-Heptose 1-phosphate + Orthophosphate (R05647, EC 3.1.3.82). Catalysed by D-glycero-D-manno-heptose 1,7-bisphosphate phosphatase: VEIS_10670.
4) D-glycero-beta-D-manno-Heptose 1-phosphate => ADP-D-glycero-beta-D-manno-heptose. ATP + D-glycero-beta-D-manno-Heptose 1-phosphate <=> Diphosphate + ADP-D-glycero-beta-D-manno-heptose (R05644, EC 2.7.7.70). Catalysed by D-beta-D-heptose 7-phosphate kinase / D-beta-D-heptose 1-phosphate adenosyltransferase: hldE.
5) ADP-D-glycero-beta-D-manno-heptose <=> ADP-L-glycero-beta-D-manno-heptose (R05176, EC 5.1.3.20). Catalysed by ADP-L-glycero-D-manno-heptose 6-epimerase: hldD (VEIS_10680).

[CMP-KDO biosynthesis, ribulose-5P => CMP-KDO (module M00063, complete in this genome)]
1) D-Ribulose 5-phosphate => D-Arabinose 5-phosphate. D-Arabinose 5-phosphate <=> D-Ribulose 5-phosphate (R01530, EC 5.3.1.13). Catalysed by arabinose-5-phosphate isomerase: kdsD (VEIS_12790).
2) D-Arabinose 5-phosphate => 3-Deoxy-D-manno-octulosonate 8-phosphate. 3-Deoxy-D-manno-octulosonate 8-phosphate + Orthophosphate <=> Phosphoenolpyruvate + D-Arabinose 5-phosphate + H2O (R03254, EC 2.5.1.55). Catalysed by 2-dehydro-3-deoxyphosphooctonate aldolase (KDO 8-P synthase): kdsA (VEIS_12800).
3) 3-Deoxy-D-manno-octulosonate 8-phosphate => 3-Deoxy-D-manno-octulosonate. 3-Deoxy-D-manno-octulosonate 8-phosphate + H2O <=> 3-Deoxy-D-manno-octulosonate + Orthophosphate (R03350, EC 3.1.3.45). Catalysed by 3-deoxy-D-manno-octulosonate 8-phosphate phosphatase (KDO 8-P phosphatase): VEIS_12780.
4) 3-Deoxy-D-manno-octulosonate => CMP-3-deoxy-D-manno-octulosonate. CTP + 3-Deoxy-D-manno-octulosonate <=> Diphosphate + CMP-3-deoxy-D-manno-octulosonate (R03351, EC 2.7.7.38). Catalysed by 3-deoxy-manno-octulosonate cytidylyltransferase (CMP-KDO synthetase): kdsB (VEIS_12810).

[UDP-GlcA/GalA biosynthesis, UDP-Glc => UDP-GlcA => UDP-GalA (module M00999, complete in this genome)]
1) UDP-glucose => UDP-glucuronate. UDP-glucose + H2O + 2 NAD+ <=> UDP-glucuronate + 2 NADH + 2 H+ (R00286, EC 1.1.1.22). Catalysed by UDPglucose 6-dehydrogenase: VEIS_11400.
2) UDP-glucuronate <=> UDP-D-galacturonate (R01385, EC 5.1.3.6). Catalysed by UDP-glucuronate 4-epimerase: VEIS_11410.

[UDP-Galf biosynthesis, UDP-Glc => UDP-Galf (module M01004, complete in this genome)]
1) UDP-glucose <=> UDP-alpha-D-galactose (R00291, EC 5.1.3.2). Catalysed by UDP-glucose 4-epimerase: GalE (VEIS_11640), VEIS_11670.
2) UDP-alpha-D-galactose <=> UDP-alpha-D-galactofuranose (R00505, EC 5.4.99.9). Catalysed by UDP-galactopyranose mutase: VEIS_00280.

[UDP-Glc biosynthesis, Glc => UDP-Glc (module M00549, partly present)]
1) alpha-D-Glucose => alpha-D-Glucose 6-phosphate. Reaction R01786 or R02189. No gene is listed for this step.
2) alpha-D-Glucose 6-phosphate => D-Glucose 1-phosphate. D-Glucose 1-phosphate <=> alpha-D-Glucose 6-phosphate (R00959, EC 5.4.2.2). Catalysed by phosphoglucomutase: pgm (VEIS_15290).
3) D-Glucose 1-phosphate => UDP-glucose. UTP + D-Glucose 1-phosphate <=> Diphosphate + UDP-glucose (R00289, EC 2.7.7.9). Catalysed by UTP--glucose-1-phosphate uridylyltransferase: gtaB (VEIS_11750).

[GDP-DDmanHep biosynthesis, sedoheptulose-7P => GDP-DDmanHep (module M01028, partly present)]
1) Sedoheptulose 7-phosphate <=> D-glycero-alpha-D-manno-Heptose 7-phosphate (R09769, EC 5.3.1.28). Catalysed by D-sedoheptulose 7-phosphate isomerase: gmhA.
2) D-glycero-alpha-D-manno-Heptose 7-phosphate => D-glycero-alpha-D-manno-Heptose 1,7-bisphosphate. Reaction R09770. No gene is listed for this step.
3) D-glycero-alpha-D-manno-Heptose 1,7-bisphosphate => D-glycero-alpha-D-manno-Heptose 1-phosphate. D-glycero-alpha-D-manno-Heptose 1,7-bisphosphate + H2O <=> D-glycero-alpha-D-manno-Heptose 1-phosphate + Orthophosphate (R09771, EC 3.1.3.83). Catalysed by D-glycero-D-manno-heptose 1,7-bisphosphate phosphatase: VEIS_10670.
4) D-glycero-alpha-D-manno-Heptose 1-phosphate => GDP-D-glycero-alpha-D-manno-heptose. Reaction R09772. No gene is listed for this step.

[Further reactions]
* UDP-2-acetamido-4-dehydro-2,6-dideoxyglucose => UDP-2-acetamido-4-amino-2,4,6-trideoxy-D-galactose. UDP-2-acetamido-4-dehydro-2,6-dideoxyglucose + L-Glutamate <=> UDP-2-acetamido-4-amino-2,4,6-trideoxy-D-galactose + 2-Oxoglutarate (R13442, EC 2.6.1.-). Catalysed by UDP-4-amino-4,6-dideoxy-N-acetyl-beta-L-altrosamine / UDP-2-acetamido-4-dehydro-2,6-dideoxyglucose transaminase: VEIS_11510.
* UDP-N-acetyl-alpha-D-glucosamine <=> UDP-N-acetyl-D-mannosamine (R00420, EC 5.1.3.14). Catalysed by UDP-N-acetylglucosamine 2-epimerase (non-hydrolysing): VEIS_15250.
* alpha-D-Glucose 6-phosphate <=> D-Fructose 6-phosphate (R13199, EC 5.3.1.9). Catalysed by glucose-6-phosphate isomerase: pgi (VEIS_11650).
* UDP-L-arabinose <=> UDP-L-arabinofuranose (R09009, EC 5.4.99.9). Catalysed by UDP-galactopyranose mutase: VEIS_00280.

[Modules complete in this genome]
* CMP-KDO biosynthesis, ribulose-5P => CMP-KDO (M00063)
* ADP-LDmanHep biosynthesis, sedoheptulose-7P => ADP-LDmanHep (M00064)
* UDP-GlcNAc biosynthesis, prokaryotes, Fru-6P => UDP-GlcNAc (M00909)
* UDP-MurNAc biosynthesis, Fru-6P => UDP-MurNAc (M00995)
* UDP-GlcA/GalA biosynthesis, UDP-Glc => UDP-GlcA => UDP-GalA (M00999)
* UDP-Galf biosynthesis, UDP-Glc => UDP-Galf (M01004)
